A KEGG organism pathway
Organism: Saccharolobus islandicus L.S.2.15 (Prokaryotes > Archaea > Thermoproteota > Saccharolobus)
The steps and any description are KEGG's general ones. This genome's genes are matched to them by orthology.

## Reactions
  Acetyl-CoA <=> Acetoacetyl-CoA. 2 Acetyl-CoA <=> CoA + Acetoacetyl-CoA (R00238, EC 2.3.1.9). Catalysed by acetyl-CoA C-acetyltransferase: LS215_0204, LS215_0791, LS215_0943, LS215_0944, LS215_1694, LS215_2607, LS215_2780, LS215_2849.
  Acetoacetyl-CoA + Acetyl-CoA => (S)-3-Hydroxy-3-methylglutaryl-CoA. (S)-3-Hydroxy-3-methylglutaryl-CoA + CoA <=> Acetyl-CoA + H2O + Acetoacetyl-CoA (R01978, EC 2.3.3.10). Catalysed by hydroxymethylglutaryl-CoA synthase: LS215_1695.
  4-Aminobutanoate <=> Succinate semialdehyde. 4-Aminobutanoate + 2-Oxoglutarate <=> Succinate semialdehyde + L-Glutamate (R01648, EC 2.6.1.19). Catalysed by 4-aminobutyrate aminotransferase: LS215_2312.
  Succinate <=> Fumarate. Quinone + Succinate <=> Hydroquinone + Fumarate (R02164, EC 1.3.5.1). Catalysed by succinate dehydrogenase flavoprotein subunit: LS215_0186; succinate dehydrogenase iron-sulfur subunit: LS215_0187; succinate dehydrogenase cytochrome b subunit: LS215_0188; succinate dehydrogenase subunit D: LS215_0189.
  Pyruvate => (S)-2-Acetolactate. (S)-2-Acetolactate + CO2 <=> 2 Pyruvate (R00226, EC 2.2.1.6). Catalysed by acetolactate synthase I/II/III large subunit: LS215_0427, LS215_1661, LS215_2313.
  Pyruvate => Acetyl-CoA. 2 Reduced ferredoxin + Acetyl-CoA + CO2 + 2 H+ <=> 2 Oxidized ferredoxin + Pyruvate + CoA (R01196, EC 1.2.7.1, 1.2.7.11). Catalysed by pyruvate ferredoxin oxidoreductase alpha subunit: LS215_0369, LS215_2727; pyruvate ferredoxin oxidoreductase beta subunit: LS215_0368, LS215_0395, LS215_2728; pyruvate ferredoxin oxidoreductase delta subunit: LS215_0370, LS215_0397, LS215_2726; pyruvate ferredoxin oxidoreductase gamma subunit: LS215_0398, LS215_2725; 2-oxoglutarate/2-oxoacid ferredoxin oxidoreductase subunit alpha: LS215_2658; 2-oxoglutarate/2-oxoacid ferredoxin oxidoreductase subunit beta: LS215_2657.
  Crotonoyl-CoA <=> (S)-3-Hydroxybutanoyl-CoA. (S)-3-Hydroxybutanoyl-CoA <=> Crotonoyl-CoA + H2O (R03026, EC 4.2.1.17). Catalysed by enoyl-CoA hydratase: LS215_2850.
  (R)-3-Hydroxybutanoyl-CoA <=> Crotonoyl-CoA. (R)-3-Hydroxybutanoyl-CoA <=> Crotonoyl-CoA + H2O (R03027, EC 4.2.1.55). Catalysed by 3-hydroxybutyryl-CoA dehydratase: LS215_0793, LS215_1174.
  Vinylacetyl-CoA <=> Crotonoyl-CoA (R03031, EC 5.3.3.3). Catalysed by 4-hydroxybutyryl-CoA dehydratase / vinylacetyl-CoA-Delta-isomerase: LS215_0322, LS215_2744.
  2-Hydroxyglutarate <=> 2-Hydroxyglutaryl-CoA. Acetyl-CoA + 2-Hydroxyglutarate <=> Acetate + 2-Hydroxyglutaryl-CoA (R04000, EC 2.8.3.12). Catalysed by glutaconate CoA-transferase, subunit A: LS215_1238; glutaconate CoA-transferase, subunit B: LS215_1237.
  4-Hydroxybutyryl-CoA <=> Crotonoyl-CoA. 4-Hydroxybutyryl-CoA <=> Crotonoyl-CoA + H2O (R10782, EC 4.2.1.120). Catalysed by 4-hydroxybutyryl-CoA dehydratase / vinylacetyl-CoA-Delta-isomerase: LS215_0322, LS215_2744.

## Compounds on the reference map, across all species
Pyruvate; Acetyl-CoA; L-Glutamate; 2-Oxoglutarate; Succinate; Succinyl-CoA; Fumarate; Methanol; Butanoyl-CoA; Acetoacetate; Acetone; Succinate semialdehyde; Butanoic acid; Acetoacetyl-CoA; 4-Aminobutanoate; (S)-3-Hydroxy-3-methylglutaryl-CoA; (R)-Malate; Diacetyl; (R)-Acetoin; Crotonoyl-CoA; 4-Hydroxybutanoic acid; (R)-3-Hydroxybutanoate; (S)-3-Hydroxybutanoyl-CoA; Maleic acid; Butanal; (S)-Acetoin; Propan-2-ol; Vinylacetyl-CoA; Glutaconyl-1-CoA; Butanoylphosphate; 2-Hydroxyglutarate; (R,R)-Butane-2,3-diol; (S,S)-Butane-2,3-diol; 2-Hydroxyglutaryl-CoA; (R)-3-Hydroxybutanoyl-CoA; (R)-3-((R)-3-Hydroxybutanoyloxy)butanoate; (S)-2-Acetolactate; 1-Butanol; Poly-beta-hydroxybutyrate; 3-Butynoate; 3-Butyn-1-al; 3-Butyn-1-ol; 4-Hydroxybutyryl-CoA; Methyl acetate; meso-2,3-Butanediol; Propane; Butane

The pathway described above: Butanoate metabolism - Saccharolobus islandicus L.S.2.15
KEGG pathway sis00650
Class: Metabolism > Carbohydrate metabolism

## Related pathways
  Glycolysis / Gluconeogenesis; Citrate cycle (TCA cycle); Alanine, aspartate and glutamate metabolism; Arginine and proline metabolism; Pyruvate metabolism; Vitamin B6 metabolism
